UTI89 (PaulineGHG/aucomana): peptidoglycan biosynthesis IV (Enterococcus faecium)
Organism: an organism or community that the file does not name
5 reactions and 10 genes.

1. penicillin-binding protein 1A
   2 ditrans,octacis-undecaprenyldiphospho-N-acetyl-(N-acetylglucosaminyl)muramoyl-L-alanyl-γ-D-isoglutaminyl-N-(β-D-asparaginyl)-L-lysyl-D-alanyl-D-alanine => H+ + di-trans,octa-cis-undecaprenyl diphosphate + a peptidoglycan dimer (E. faeciums)  (cytosol)
   Genes: (UTI89_C0093) or (UTI89_C0164) or (UTI89_C3644) or (UTI89_C3894)

2. hypothetical protein
   H+ + 2 a peptidoglycan dimer (E. faeciums) => a peptidoglycan tetramer with a D,D cross-link (Enterococcus faecium) + D-alanine  (cytosol)
   Genes: (UTI89_C0842) or (UTI89_C0634) or (UTI89_C3615) or (UTI89_C2208)

3. phospho-N-acetylmuramoyl-pentapeptide- transferase
   UDP-N-acetyl-α-D-muramoyl-L-alanyl-γ-D-glutamyl-L-lysyl-D-alanyl-D-alanine + di-trans,octa-cis-undecaprenyl phosphate <=> undecaprenyl-diphospho-N-acetylmuramoyl-L-alanyl-γ-D-glutamyl-L-lysyl- D-alanyl-D-alanine + UMP  (cytosol)
   Genes: UTI89_C0096

4. UDP-N-acetylglucosamine--N-acetylmuramyl- (pentapeptide) pyrophosphoryl-undecaprenol N-acetylglucosamine transferase
   undecaprenyl-diphospho-N-acetylmuramoyl-L-alanyl-γ-D-glutamyl-L-lysyl- D-alanyl-D-alanine + UDP-N-acetyl-α-D-glucosamine => H+ + ditrans,octacis-undecaprenyldiphospho-N-acetyl-(N-acetyl-β-D-glucosaminyl)muramoyl-L-alanyl-γ-D-glutamyl-L-lysyl-D-alanyl-D-alanine + UDP  (cytosol)
   Genes: UTI89_C0099

5. penicillin-binding protein 1A
   a peptidoglycan with (L-alanyl-γ-D-glutamyl-L-lysyl-D-alanyl-D-alanine) pentapeptide + ditrans,octacis-undecaprenyldiphospho-N-acetyl-(N-acetyl-β-D-glucosaminyl)muramoyl-L-alanyl-γ-D-glutamyl-L-lysyl-D-alanyl-D-alanine => di-trans,octa-cis-undecaprenyl diphosphate + a peptidoglycan with (L-alanyl-γ-D-glutamyl-L-lysyl-D-alanyl-D-alanine) pentapeptide  (cytosol)
   Genes: (UTI89_C0164) or (UTI89_C3644) or (UTI89_C0093) or (UTI89_C3894)